Model Exported from COBRA Toolbox (hongzhonglu/yeast_GEM_multi_omics_analysis), a genome-scale metabolic model of Saccharomyces cerevisiae S288C: subsystems with one or two reactions

Vitamin b6 metabolism
1. 4-hydroxy-L-threonine synthase (r_0069)
   4-(phosphonooxy)-L-threonine + H2O => 4-hydroxy-L-threonine + phosphate  (cytoplasm)
   Genes: THR4 [YCR053W]
2. pyridoxamine phosphatase (r_2027)
   H2O + pyridoxamine 5'-phosphate => phosphate + pyridoxamine  (cytoplasm)

Biotin metabolism
1. 8-amino-7-oxononanoate synthase (r_0094)
   H+ + L-alanine + pimeloyl-CoA => 8-amino-7-oxononanoate + carbon dioxide + coenzyme A  (cytoplasm)
   Note: model.S(601,77) curated (PR #222)

C5-branched dibasic acid metabolism
1. spontaneous cis-aconitate(3-) to trans-aconitate (r_1008)
   cis-aconitate <=> trans-aconitate  (cytoplasm)
2. spontaneous cis-aconitate(3-) to trans-aconitate (r_1009)
   cis-aconitate <=> trans-aconitate  (cytoplasm)

Propanoate metabolism
1. methylglyoxal synthase (r_1936)
   dihydroxyacetone phosphate => methylglyoxal + phosphate  (cytoplasm)

Superoxide metabolism
1. superoxide:superoxide oxidoreductase (r_4190)
   2 H+ + 2 superoxide => hydrogen peroxide + oxygen  (cytoplasm)
   Genes: SOD2 [YHR008C]
   Note: added after new annotation (PR #142) | rxnDirection curated (PR #227)
2. superoxide:superoxide oxidoreductase (r_4270)
   2 H+ + 2 superoxide => hydrogen peroxide + oxygen  (cytoplasm)
   Genes: SOD1 [YJR104C]
   Note: added after new annotation (PR #142) | rxnDirection curated (PR #227)

Transport [m, v]
1. Zinc transporter YKE4 (r_4195)
   Zn(2+) (s_4026) <=> Zn(2+) (s_4027)  (cytoplasm)
   Genes: ZRC1 [YMR243C] or COT1 [YOR316C]
   Note: added after new annotation (PR #142)

Ascorbate and aldarate metabolism
1. D-Glucuronolactone:NAD+ oxidoreductase (r_4296)
   2 H2O + NAD + D-Glucuronolactone => 3 H+ + NADH + D-Glucarate  (cytoplasm)
   Genes: HFD1 [YMR110C]
   Note: added after new annotation (PR #142) | rxnDirection curated (PR #227)
2. 4-Trimethylammoniobutanal:NAD+ 1-oxidoreductase; 4-Trimethylammoniobutanal:NAD+ oxidoreductase (r_4297)
   H2O + NAD + 4-Trimethylammoniobutanal <=> 2 H+ + NADH + 4-Trimethylammoniobutanoate  (cytoplasm)
   Genes: HFD1 [YMR110C]
   Note: added after new annotation (PR #142) | model.S(601,3658) curated (PR #222)

Insect hormone biosynthesis
1. farnesal:NAD+ oxidoreductase (r_4307)
   H2O + NAD + 2-trans,6-trans-Farnesal <=> 2 H+ + NADH + Farnesoic acid  (cytoplasm)
   Genes: HFD1 [YMR110C]
   Note: added after new annotation (PR #142) | model.S(601,3668) curated (PR #222)

Taurine and hypotaurine metabolism
1. alkaline phosphatase (r_4351)
   H2O + cysteamine S-phosphate => phosphate + cysteamine  (cytoplasm)
2. Cysteamine:oxygen oxidoreductase (r_4353)
   oxygen + cysteamine => H+ + hypotaurine  (cytoplasm)